AGORA2 Capnocytophaga sp oral taxon 338 str F0234: Folate metabolism
Organism: Capnocytophaga sp oral taxon 338 str F0234
20 reactions and 12 genes.

- 4-amino-4-deoxychorismate → 4-Aminobenzoate + H+ + Pyruvate in the cytosol. 4-aminobenzoate synthase (EC 4.1.3.38), encoded by HMPREF9071_RS04155.
- 2-Amino-4-hydroxy-6-hydroxymethyl-7,8-dihydropteridine + 4-Aminobenzoate → Dihydropteroate + H2O in the cytosol. dihydropteroate synthase (EC 2.5.1.15), encoded by HMPREF9071_RS10890.
- ATP + Dihydropteroate + L-glutamate → ADP + 7,8-Dihydrofolate + H+ + phosphate in the cytosol. dihydrofolate synthase (EC 6.3.2.12), encoded by HMPREF9071_RS10525 and HMPREF9071_RS10525.
- 7,8-Dihydrofolate + NADP+ ⇌ Folate + NADPH in the cytosol. dihydrofolate reductase (EC 1.5.1.3), encoded by HMPREF9071_RS09555.
- 7,8-Dihydrofolate + H+ + NADPH ⇌ NADP+ + 5,6,7,8-Tetrahydrofolate in the cytosol. Dihydrofolate Reductase (EC 1.5.1.3), encoded by HMPREF9071_RS09555.
- ATP + L-glutamate + 5,6,7,8-Tetrahydrofolate → ADP + H+ + phosphate + Tetrahydrofolyl-[Glu](2) in the cytosol. TetrahydrofolateL-glutamate gamma-ligase (ADP-forming) (EC 6.3.2.17), encoded by HMPREF9071_RS10525 and HMPREF9071_RS10525.
- ATP + Formate + 5,6,7,8-Tetrahydrofolate → 10-Formyltetrahydrofolate + ADP + phosphate in the cytosol. Formate-Tetrahydrofolate Ligase (EC 6.3.2.17), encoded by HMPREF9071_RS00445.
- 10-Formyltetrahydrofolate + ATP + 4 L-glutamate → 10-formyltetrahydrofolate-[Glu](5) + ADP + 3 H2O + H+ + phosphate in the cytosol. Folylpolyglutamate Synthetase (10Fthf) (EC 6.3.2.17), encoded by HMPREF9071_RS10525 and HMPREF9071_RS10525.
- H2O + 5,10-Methenyltetrahydrofolate ⇌ 10-Formyltetrahydrofolate + H+ in the cytosol. Methenyltetrahydrofolate Cyclohydrolase (EC 3.5.4.9), encoded by HMPREF9071_RS00445 or (HMPREF9071_RS05775 and HMPREF9071_RS05775).
- 2-Amino-4-hydroxy-6-hydroxymethyl-7,8-dihydropteridine diphosphate + 4-Aminobenzoate → Dihydropteroate + Diphosphate in the cytosol. dihydropteroate synthase (EC 2.5.1.15), encoded by HMPREF9071_RS10890.
- 7,8-dihydroneopterin 3-triphosphate(4-) + 3 H2O → Dihydroneopterin + 2 H+ + 3 phosphate in the cytosol. alkaline phosphatase (Dihydroneopterin) (EC 3.1.3.1), encoded by HMPREF9071_RS06350.
- Dihydroneopterin → 2-Amino-4-hydroxy-6-hydroxymethyl-7,8-dihydropteridine + glycolaldehyde in the cytosol. dihydroneopterin aldolase (EC 4.1.2.25), encoded by HMPREF9071_RS11550.
- 2-Amino-4-hydroxy-6-hydroxymethyl-7,8-dihydropteridine + ATP → 2-Amino-4-hydroxy-6-hydroxymethyl-7,8-dihydropteridine diphosphate + AMP + H+ in the cytosol. 2-amino-4-hydroxy-6-hydroxymethyldihydropteridine diphosphokinase (EC 2.7.6.3), encoded by HMPREF9071_RS04185.
- 5-formyltetrahydrofolate(2-) + ATP → ADP + 5,10-Methenyltetrahydrofolate + phosphate in the cytosol. 5-Formethyltetrahydrofolate Cyclo-Ligase (EC 6.3.3.2), encoded by HMPREF9071_RS09460.
- 5,10-Methylenetetrahydrofolate + NADP+ ⇌ 5,10-Methenyltetrahydrofolate + NADPH in the cytosol. Methylenetetrahydrofolate Dehydrogenase (NADP) (EC 1.5.1.5), encoded by HMPREF9071_RS05775 and HMPREF9071_RS05775.
- 5-Methyltetrahydrofolate + NADP+ ⇌ 2 H+ + 5,10-Methylenetetrahydrofolate + NADPH in the cytosol. methylenetetrahydrofolate reductase NADPH2 (EC 1.5.1.20), encoded by HMPREF9071_RS05940.
- GTP + H2O → Formamidopyrimidine nucleoside triphosphate in the cytosol. GTP 7, 8-8, 9-Dihydrolase (EC 3.5.4.16), encoded by HMPREF9071_RS09750.
- Formamidopyrimidine nucleoside triphosphate + H2O → 2,5-Diaminopyrimidine nucleoside triphosphate + Formate + H+ in the cytosol. Formamidopyrimidine Nucleoside Triphosphate 7, 8-8, 9-Dihydrolase (EC 3.5.4.16), encoded by HMPREF9071_RS09750.
- 2,5-Diaminopyrimidine nucleoside triphosphate → 2,5-Diamino-6-(5-triphosphoryl-3,4-trihydroxy-2-oxopentyl)- amino-4-oxopyrimidine in the cytosol. GTP 7, 8-8, 9-Dihydrolase (EC 3.5.4.16), encoded by HMPREF9071_RS09750.
- 7,8-dihydroneopterin 3-triphosphate(4-) + H2O → 2,5-Diamino-6-(5-triphosphoryl-3,4-trihydroxy-2-oxopentyl)- amino-4-oxopyrimidine in the cytosol. 2-Amino-4-Hydroxy-6- (Erythro-1, 2, 3-Trihydroxypropyl) Dihydropteridine Triphosphate 7, 8-8, 9-Dihydrolase (EC 3.5.4.16), encoded by HMPREF9071_RS09750.

Genes: HMPREF9071_RS04155, HMPREF9071_RS06350, HMPREF9071_RS09555, HMPREF9071_RS10525, HMPREF9071_RS11550, HMPREF9071_RS10890, HMPREF9071_RS09460, HMPREF9071_RS00445, HMPREF9071_RS04185, HMPREF9071_RS05940, HMPREF9071_RS05775, HMPREF9071_RS09750